Pathway: Ascorbate and aldarate metabolism - Pantoea sp. SO10
KEGG pathway pans00053
Organism: Pantoea sp. SO10 (Prokaryotes > Bacteria > Enterobacteria > Pantoea)
Derived from the reference map by orthology, which does not show that the pathway is active here.
Class: Metabolism > Carbohydrate metabolism

UDP-GlcA/GalA biosynthesis, UDP-Glc => UDP-GlcA => UDP-GalA (module M00999, complete in this genome)
1. UDP-glucose => UDP-glucuronate. UDP-glucose + H2O + 2 NAD+ <=> UDP-glucuronate + 2 NADH + 2 H+ (R00286, EC 1.1.1.22). Catalysed by UDPglucose 6-dehydrogenase: FCN45_10575.
2. UDP-glucuronate <=> UDP-D-galacturonate (R01385, EC 5.1.3.6). Catalysed by UDP-glucuronate 4-epimerase: FCN45_10570.

Further reactions
- Ascorbate => L-Ascorbate 6-phosphate. Protein N(pi)-phospho-L-histidine + Ascorbate <=> Protein histidine + L-Ascorbate 6-phosphate (R07671, EC 2.7.1.194). Catalysed by ascorbate PTS system EIIA or EIIAB component: FCN45_00405, FCN45_09225; ascorbate PTS system EIIB component: FCN45_00400, FCN45_09205; ascorbate PTS system EIIC component: FCN45_00395, FCN45_09210.
- L-Ribulose 5-phosphate <=> D-Xylulose 5-phosphate (R05850, EC 5.1.3.4). Catalysed by L-ribulose-5-phosphate 4-epimerase: araD (FCN45_10330).
- D-Glucarate <=> 5-Dehydro-4-deoxy-D-glucarate. D-Glucarate <=> 5-Dehydro-4-deoxy-D-glucarate + H2O (R02752, EC 4.2.1.40). Catalysed by glucarate dehydratase: gudD (FCN45_15035).
- 5-Dehydro-4-deoxy-D-glucarate <=> 2-Hydroxy-3-oxopropanoate + Pyruvate. 5-Dehydro-4-deoxy-D-glucarate <=> Pyruvate + 2-Hydroxy-3-oxopropanoate (R02754, EC 4.1.2.20). Catalysed by 2-dehydro-3-deoxyglucarate aldolase: garL (FCN45_15030).
- 2-Hydroxy-3-oxopropanoate + Pyruvate <=> 2-Dehydro-3-deoxy-D-glucarate (R03277, EC 4.1.2.20). Catalysed by 2-dehydro-3-deoxyglucarate aldolase: garL.
- D-Glucarate <=> 2-Dehydro-3-deoxy-D-glucarate. D-Glucarate <=> 2-Dehydro-3-deoxy-D-glucarate + H2O (R08056, EC 4.2.1.40). Catalysed by glucarate dehydratase: gudD.
- D-Galactaro-1,4-lactone <=> 5-Dehydro-4-deoxy-D-glucarate (R10847, EC 5.5.1.27). Catalysed by D-galactarolactone cycloisomerase: FCN45_23420.
- L-Galactonate => D-Tagaturonate. L-Galactonate + NAD+ <=> D-Tagaturonate + NADH + H+ (R12146, EC 1.1.1.414). Catalysed by L-galactonate 5-dehydrogenase: FCN45_18450.
- D-Galactarate <=> 5-Dehydro-4-deoxy-D-glucarate. D-Galactarate <=> 5-Dehydro-4-deoxy-D-glucarate + H2O (R05608, EC 4.2.1.42). Catalysed by galactarate dehydratase: garD (FCN45_15050).
- 3-Dehydro-L-gulonate => 3-Dehydro-L-gulonate 6-phosphate. 3-Dehydro-L-gulonate + ATP <=> 3-Dehydro-L-gulonate 6-phosphate + ADP (R07127, EC 2.7.1.53). Catalysed by L-xylulokinase: FCN45_09760.

Modules complete in this genome
- UDP-GlcA/GalA biosynthesis, UDP-Glc => UDP-GlcA => UDP-GalA (M00999)
